Cardiolipin Biosynthesis CL(i-15:0/i-20:0/i-21:0/a-25:0) (PW502734)

Organism: Homo sapiens
Category: Metabolic

Description
Cardiolipin (CL) is an important component of the inner mitochondrial membrane where it constitutes about 20% of the total lipid composition. It is essential for the optimal function of numerous enzymes that are involved in mitochondrial energy metabolism (Wikipedia). Cardiolipin biosynthesis occurs mainly in the mitochondria, but there also exists an alternative synthesis route for CDP-diacylglycerol that takes place in the endoplasmic reticulum. This second route may supplement this pathway. All membrane-localized enzymes are coloured dark green in the image. First, dihydroxyacetone phosphate (or glycerone phosphate) from glycolysis is used by the cytosolic enzyme glycerol-3-phosphate dehydrogenase [NAD(+)] to synthesize sn-glycerol 3-phosphate. Second, the mitochondrial outer membrane enzyme glycerol-3-phosphate acyltransferase esterifies an acyl-group to the sn-1 position of sn-glycerol 3-phosphate to form 1-acyl-sn-glycerol 3-phosphate (lysophosphatidic acid or LPA). Third, the enzyme 1-acyl-sn-glycerol-3-phosphate acyltransferase converts LPA into phosphatidic acid (PA or 1,2-diacyl-sn-glycerol 3-phosphate) by esterifying an acyl-group to the sn-2 position of the glycerol backbone. PA is then transferred to the inner mitochondrial membrane to continue cardiolipin synthesis. Fourth, magnesium-dependent phosphatidate cytidylyltransferase catalyzes the conversion of PA into CDP-diacylglycerol. Fifth, CDP-diacylglycerol--glycerol-3-phosphate 3-phosphatidyltransferase synthesizes phosphatidylglycerophosphate (PGP). Sixth, phosphatidylglycerophosphatase and protein-tyrosine phosphatase dephosphorylates PGP to form phosphatidylglycerol (PG). Last, cardiolipin synthase catalyzes the synthesis of cardiolipin by transferring a phosphatidyl group from a second CDP-diacylglycerol to PG. It requires a divalent metal cation cofactor.

Proteins
Glycerol-3-phosphate dehydrogenase [NAD(+)], cytoplasmic (GPD1, P21695); 1-Acyl-sn-glycerol-3-phosphate acyltransferase epsilon (AGPAT5, Q9NUQ2); Phosphatidate cytidylyltransferase 2 (CDS2, O95674); CDP-diacylglycerol--glycerol-3-phosphate 3-phosphatidyltransferase, mitochondrial (PGS1, Q32NB8); Phosphatidylglycerophosphatase and protein-tyrosine phosphatase 1 (PTPMT1, Q8WUK0); Cardiolipin synthase (CRLS1, Q9UJA2); Glycerol-3-phosphate acyltransferase

Genes in the diagram
GPAM

Metabolites
CDP-DG(i-15:0/i-20:0); CDP-DG(i-21:0/a-25:0); Coenzyme A; Cytidine monophosphate; Cytidine triphosphate; Dihydroxyacetone phosphate; Glycerol 3-phosphate; Hydrogen Ion; Isoeicosanoyl-CoA; Isopentadecanoyl-CoA; LysoPA(i-15:0/0:0); NAD; NADH; PG(16:0/16:0); Phosphate; Pyrophosphate; Water

Reactions among these elements
1. Dihydroxyacetone phosphate + NADH => Glycerol 3-phosphate + NAD; catalyst: Glycerol-3-phosphate dehydrogenase [NAD(+)], cytoplasmic (GPD1)
2. Isopentadecanoyl-CoA + Glycerol 3-phosphate => Coenzyme A + LysoPA(i-15:0/0:0); catalyst: Glycerol-3-phosphate acyltransferase

References
PMID 16678169, PMID 21173190, PMID 22409430